# Vancomycin resistance - Halomonas sp. 1513
KEGG pathway halo01502
Organism: Halomonas sp. 1513 (Prokaryotes > Bacteria > other Gammaproteobacteria > Halomonas)
The steps and any description are KEGG's general ones. This genome's genes are matched to them by orthology.
Class: Human Diseases > Drug resistance: antimicrobial

Vancomycin (VCM) is a glycopeptide antibiotic agent that inhibits the synthesis of peptidolgycan in the production of bacterial cell walls. It is active in most Gram-positive bacteria and acts by binding to the D-Ala-D-Ala C-terminus of pentapeptide, thus blocking the addition of subunits to the peptidoglycan backbone. The resistance to VCM was first described among enterococci in the late 1980s in Europe. Subsequently, vancomycin-resistant enteococci (VRE) have been observed in many countries. The genes encoding resistance are carried on plasmids that can tranfer themselves from cell to cell and on tranponsons that can jump from plamids to the chromosome. Up to now, at least six resistance operon types are characterized, namely VanA, VanB, VanC, VanD, VanE and VanG. The VanA and VanB operons are detected on plasmids or in the chromosome, whereas the rest are found in the chromosome. In addition, Streptomyces, which is non-pathogenic, non-glycopeptide-producing actinomycete, also shows high-level resistance to VCM. In Streptomyces, novel genes (vanK and vanJ) are characterized with no counterparts found in the resistance clusters of pathogenic bacteria. The expression of vancomycin resistance pathway is induced by the VanS-VanR two component system, and D-Ala-D-Lac or D-Ala-D-Ser dipsipeptides are formed in place of D-Ala-D-Ala dipeptide. Thus, VCM cannot bind to pentadepsipeptide[D-Lac] or pentadepsipeptide[D-Ser]. The D-Ala-D-Lac variation shows high levels of resistance to VCM, especially in VanA type, wheras the D-Ala-D-Ser variation shows low levels of resistance. The modified pepidoglycan can interact with cross-linking enzymes (PBPs), thus cell wall is successfully formed.

Genes
BWR19_12140: D-alanine--D-alanine ligase [K01921; EC 6.3.2.4]
BWR19_05345: alanine racemase [K01775; EC 5.1.1.1]
BWR19_12170: UDP-N-acetylmuramoyl-tripeptide--D-alanyl-D-alanine ligase [K01929; EC 6.3.2.10]
BWR19_12165: phospho-N-acetylmuramoyl-pentapeptide-transferase [K01000; EC 2.7.8.13]
BWR19_12150: undecaprenyldiphospho-muramoylpentapeptide beta-N-acetylglucosaminyltransferase [K02563; EC 2.4.1.227]
